Pathway: Protein processing in endoplasmic reticulum - Saccharolobus islandicus L.S.2.15
KEGG pathway sis04141
Organism: Saccharolobus islandicus L.S.2.15 (Prokaryotes > Archaea > Thermoproteota > Saccharolobus)
Derived from the reference map by orthology, which does not show that the pathway is active here.
Class: Genetic Information Processing > Folding, sorting and degradation

The endoplasmic reticulum (ER) is a subcellular organelle where proteins are folded with the help of lumenal chaperones. Newly synthesized peptides enter the ER via the sec61 pore and are glycosylated. Correctly folded proteins are packaged into transport vesicles that shuttle them to the Golgi complex. Misfolded proteins are retained within the ER lumen in complex with molecular chaperones. Proteins that are terminally misfolded bind to BiP and are directed toward degradation through the proteasome in a process called ER-associated degradation (ERAD). Accumulation of misfolded proteins in the ER causes ER stress and activates a signaling pathway called the unfolded protein response (UPR). In certain severe situations, however, the protective mechanisms activated by the UPR are not sufficient to restore normal ER function and cells die by apoptosis.

[Genes]
LS215_1264: Oligosaccharyl transferase STT3 subunit [K07151; EC 2.4.99.18]
LS215_1814: AAA family ATPase, CDC48 subfamily [K13525]
LS215_2122: AAA family ATPase, CDC48 subfamily [K13525]
LS215_0248: heat shock protein Hsp20 [K13993]
LS215_2875: heat shock protein Hsp20 [K13993]
LS215_1266: translation initiation factor 2, alpha subunit [K03237]
